Methionine and cysteine metabolism in Escherichia coli P0299438 4
Subsystem of AGORA2 Escherichia coli P0299438 4, a genome-scale metabolic model of Escherichia coli P0299438 4, version 2.01. It holds 20 reactions and 23 genes.

reaction | equation | compartment | EC | gene rule | PMID
Methyltransferase | 5 Methyltetrahydropteroyltri L glutamate + S-Adenosyl-L-homocysteine + H+ ⇌ S-Adenosyl-L-methionine + Tetrahydropteroyltri L glutamate | cytosol | 2.1.1.- | ECP02994384_RS22055 | -
S-adenosylhomocysteine nucleosidase reversible | S-Adenosyl-L-homocysteine + H2O ⇌ Adenine + S-Ribosyl-L-homocysteine | cytosol | 3.2.2.9 | ECP02994384_RS00855 and ECP02994384_RS00855 | -
S-ribosylhomocysteine cleavage enzyme | S-Ribosyl-L-homocysteine → 4,5-dihydroxy-2,3-pentanedione + L-homocysteine | cytosol | 4.4.1.21 | ECP02994384_RS15500 | -
Cystathionine Beta-Synthase | L-homocysteine + L-serine → L-cystathionine + H2O | cytosol | 4.2.1.22 | 1116039.3.2763_5.peg or 1116039.3.2771_5.peg | -
cystathionine b-lyase | L-cystathionine + H2O → L-homocysteine + Ammonium + Pyruvate | cytosol | 4.4.1.8 | 1116039.3.3431_18.peg | -
Methionine Synthase | 5-Methyltetrahydrofolate + L-homocysteine → H+ + L-methionine + 5,6,7,8-Tetrahydrofolate | cytosol | 2.1.1.13 | 1116039.3.4578.peg | -
Methionine Adenosyltransferase | ATP + H2O + L-methionine → S-Adenosyl-L-methionine + phosphate + Diphosphate | cytosol | 2.5.1.6 | ECP02994384_RS16875 | -
L-methionine-S-oxide reductase, reversible | L-Methionine Sulfoxide + Reduced thioredoxin ⇌ H2O + L-methionine + Oxidized thioredoxin | cytosol | 1.8.4.13, 1.8.4.14 | ECP02994384_RS24345 | -
cysteine synthase (Thiosulfate) | O-Acetyl-L-serine + Reduced thioredoxin + thiosulfate(2-) ⇌ Acetate + L-cysteine + H+ + Sulfite + Oxidized thioredoxin | cytosol | 2.5.1.47 | ECP02994384_RS13950 | -
Cysteine Desulfhydrase | L-cysteine + H2O → Hydrogen sulfide + Ammonium + Pyruvate | cytosol | 4.4.1.1 | ECP02994384_RS17285 | -
cysteine synthase | O-Acetyl-L-serine + Hydrogen sulfide → Acetate + L-cysteine + H+ | cytosol | 2.5.1.47 | 1116039.3.2763_5.peg or 1116039.3.2771_5.peg | -
O-Acetyl-L-homoserine succinate-lyase (adding cysteine) | O-Acetyl-L-homoserine + L-cysteine → Acetate + L-cystathionine + H+ | cytosol | 2.5.1.48 | 1116039.3.4501.peg | -
O-succinylhomoserine lyase reversible | L-cysteine + O-Succinyl-L-homoserine ⇌ L-cystathionine + H+ + Succinate | cytosol | 4.2.99.9 | ECP02994384_RS22690 | -
O-succinylhomoserine lyase (elimination), reversible | H2O + O-Succinyl-L-homoserine ⇌ 2-Oxobutanoate + H+ + Ammonium + Succinate | cytosol | 4.2.99.9 | ECP02994384_RS22690 | -
5 methyltetrahydropteroyltriglutamate homocysteine S methyltransferase | 5 Methyltetrahydropteroyltri L glutamate + L-homocysteine → L-methionine + Tetrahydropteroyltri L glutamate | cytosol | 2.1.1.14 | 1116039.3.4373_18.peg | -
homoserine O-succinyltransferase | L-homoserine + Succinyl-CoA → CoA + O-Succinyl-L-homoserine | cytosol | 2.3.1.46 | 1116039.3.4570.peg | -
RE3009C | Phosphoadenosine phosphosulfate + Reduced thioredoxin → 2 H+ + adenosine 3,5-bismonophosphate(4-) + Sulfite + Oxidized thioredoxin | cytosol | - | ECP02994384_RS15925 and unknown gene | -
Serine acetyltransferase (EC 2.3.1.30) | Acetyl-CoA + L-serine → O-Acetyl-L-serine + CoA | cytosol | 2.3.1.30 | 1116039.3.4126_1.peg or 1116039.3.414_4.peg or 1116039.3.415_4.peg | -
2-keto-4-methylthiobutyrate transamination | 2-keto-4-methylthiobutyrate + L-glutamate → 2-Oxoglutarate + L-methionine | cytosol | 2.6.1.5, 2.6.1.57 | ECP02994384_RS03425 | -
L-Serine Ammonia-Lyase Ec:4.3.1.17 | L-serine → Ammonium + Pyruvate | cytosol | 4.3.1.17 | (ECP02994384_RS10600 or ECP02994384_RS16105 or ECP02994384_RS17845) and (ECP02994384_RS16105 or ECP02994384_RS10600 or ECP02994384_RS17845) | -

Genes: ECP02994384_RS22055, ECP02994384_RS00855, ECP02994384_RS17285, 1116039.3.2763_5.peg, 1116039.3.2771_5.peg, ECP02994384_RS13950, 1116039.3.3431_18.peg, 1116039.3.4570.peg, ECP02994384_RS16875, 1116039.3.4501.peg, 1116039.3.4578.peg, ECP02994384_RS24345, 1116039.3.4373_18.peg, ECP02994384_RS15925, ECP02994384_RS15500, 1116039.3.4126_1.peg, 1116039.3.414_4.peg, 1116039.3.415_4.peg, ECP02994384_RS22690, ECP02994384_RS03425, ECP02994384_RS10600, ECP02994384_RS16105, ECP02994384_RS17845